Retinol metabolism in Ligilactobacillus salivarius
Subsystem of Lactobacillus salivarius strain CCuG47171 (Tjmoutinho/Lactobacillus), a genome-scale metabolic model of Ligilactobacillus salivarius. It holds 4 reactions and 8 genes.
The model file names no subsystems; reactions are grouped by the subsystem or pathway that their identifiers have in BiGG, VMH, KEGG or MetaCyc, so a group may be only a fragment of its pathway.

1. Palmitoyl-CoA:retinol O-acyltransferase (rxn01701_c), EC 2.3.1.76
   Palmitoyl-CoA + Retinol ⇌ CoA + Retinol palmitate  (cytosol)
   Genes: 1624__SBML_DOT=SBML_DOT__peg_._240

2. Acyl-CoA:retinol O-acyltransferase (rxn06160_c), EC 2.3.1.76
   Retinol + Acyl-CoA ⇌ CoA + H+ + Retinyl ester  (cytosol)
   Genes: 1624__SBML_DOT=SBML_DOT__peg_._240

3. Retinol:NAD+ oxidoreductase (rxn01530_c), EC 1.1.1.1, 1.1.1.105
   NAD + Retinol ⇌ NADH + H+ + Retinal  (cytosol)
   Genes: 1624__SBML_DOT=SBML_DOT__peg_._1116 or 1624__SBML_DOT=SBML_DOT__peg_._1215 or 1624__SBML_DOT=SBML_DOT__peg_._1328 or 1624__SBML_DOT=SBML_DOT__peg_._1382 or 1624__SBML_DOT=SBML_DOT__peg_._1539 or 1624__SBML_DOT=SBML_DOT__peg_._2099 or 1624__SBML_DOT=SBML_DOT__peg_._910

4. Palmitoyl-CoA:retinol O-acyltransferase (rxn11892_c), EC 2.3.1.76
   Palmitoyl-CoA + 11-cis-Retinol ⇌ CoA + 11-cis-Retinyl palmitate  (cytosol)
   Genes: 1624__SBML_DOT=SBML_DOT__peg_._240